Biosynthesis of cofactors - Acidovorax sp. JS42 (part 2 of 2)
KEGG pathway ajs01240
Organism: Acidovorax sp. JS42 (Prokaryotes > Bacteria > Betaproteobacteria > Acidovorax)
Projected from a reference pathway through KEGG orthologs, so not all of it need apply to this organism.

## Pimeloyl-ACP biosynthesis, BioC-BioH pathway, malonyl-ACP => pimeloyl-ACP (module M00572, partly present)
9. Enoylpimeloyl-[acp] methyl ester => Pimeloyl-[acyl-carrier protein] methyl ester. Enoylpimeloyl-[acp] methyl ester + NADPH + H+ <=> Pimeloyl-[acyl-carrier protein] methyl ester + NADP+ (R10122, EC 1.3.1.10). Catalysed by enoyl-[acyl-carrier protein] reductase I: Ajs_1809.
10. Pimeloyl-[acyl-carrier protein] methyl ester => Pimeloyl-[acyl-carrier protein]. Reaction R09725. No gene is listed for this step.

## Ubiquinone biosynthesis, O2-independent, prokaryotes, chorismate (+ polyprenyl-PP) => ubiquinol (module M00989, partly present)
1. Chorismate <=> 4-Hydroxybenzoate. Reaction R01302. No gene is listed for this step.
2. 4-Hydroxybenzoate + all-trans-Polyprenyl diphosphate => 4-Hydroxy-3-polyprenylbenzoate. all-trans-Polyprenyl diphosphate + 4-Hydroxybenzoate <=> 4-Hydroxy-3-polyprenylbenzoate + Diphosphate (R05000, EC 2.5.1.39). Catalysed by 4-hydroxybenzoate polyprenyltransferase: Ajs_0380.
3. 4-Hydroxy-3-polyprenylbenzoate => 2-Polyprenylphenol. 2-Polyprenylphenol + CO2 <=> 4-Hydroxy-3-polyprenylbenzoate (R04985, EC 4.1.1.98). Catalysed by 4-hydroxy-3-polyprenylbenzoate decarboxylase: Ajs_3225; flavin prenyltransferase: Ajs_3224.
4. 2-Polyprenylphenol => 2-Polyprenyl-6-hydroxyphenol. 2-Polyprenylphenol + Prephenate + Acceptor <=> 2-Polyprenyl-6-hydroxyphenol + Phenylpyruvate + CO2 + Reduced acceptor (R13439, EC 1.97.1.15). Catalysed by 2-(all-trans-polyprenyl)phenol 6-hydroxylase (prephenate) UbiU: Ajs_3220; 2-(all-trans-polyprenyl)phenol 6-hydroxylase (prephenate) UbiV: Ajs_3221.
5. 2-Polyprenyl-6-hydroxyphenol => 2-Polyprenyl-6-methoxyphenol. 2-Polyprenyl-6-hydroxyphenol + S-Adenosyl-L-methionine <=> 2-Polyprenyl-6-methoxyphenol + S-Adenosyl-L-homocysteine (R08769, EC 2.1.1.222). Catalysed by 2-polyprenyl-6-hydroxyphenyl methylase / 3-demethylubiquinone-9 3-methyltransferase: Ajs_2462.
6. 2-Polyprenyl-6-methoxyphenol => 2-Methoxy-6-all-trans-polyprenyl-1,4-benzoquinol. 2-Polyprenyl-6-methoxyphenol + Prephenate + Acceptor <=> 2-Methoxy-6-all-trans-polyprenyl-1,4-benzoquinol + Phenylpyruvate + CO2 + Reduced acceptor (R13440, EC 1.97.1.15). Catalysed by 2-(all-trans-polyprenyl)phenol 6-hydroxylase (prephenate) UbiU: Ajs_3220; 2-(all-trans-polyprenyl)phenol 6-hydroxylase (prephenate) UbiV: Ajs_3221.
7. 2-Methoxy-6-all-trans-polyprenyl-1,4-benzoquinol => 5-Methoxy-2-methyl-3-(all-trans-polyprenyl)benzene-1,4-diol. S-Adenosyl-L-methionine + 2-Methoxy-6-all-trans-polyprenyl-1,4-benzoquinol <=> S-Adenosyl-L-homocysteine + 5-Methoxy-2-methyl-3-(all-trans-polyprenyl)benzene-1,4-diol (R09737, EC 2.1.1.201). Catalysed by demethylmenaquinone methyltransferase / 2-methoxy-6-polyprenyl-1,4-benzoquinol methylase: Ajs_0867.
8. 5-Methoxy-2-methyl-3-(all-trans-polyprenyl)benzene-1,4-diol => 3-Demethylubiquinol. 5-Methoxy-2-methyl-3-(all-trans-polyprenyl)benzene-1,4-diol + Prephenate + Acceptor <=> 3-Demethylubiquinol + Phenylpyruvate + CO2 + Reduced acceptor (R13441, EC 1.97.1.15). Catalysed by 2-(all-trans-polyprenyl)phenol 6-hydroxylase (prephenate) UbiU: Ajs_3220; 2-(all-trans-polyprenyl)phenol 6-hydroxylase (prephenate) UbiV: Ajs_3221.
9. 3-Demethylubiquinol => Ubiquinol. S-Adenosyl-L-methionine + 3-Demethylubiquinol <=> S-Adenosyl-L-homocysteine + Ubiquinol (R12657, EC 2.1.1.64). Catalysed by 2-polyprenyl-6-hydroxyphenyl methylase / 3-demethylubiquinone-9 3-methyltransferase: Ajs_2462.

## De novo pyrimidine biosynthesis, glutamine (+ PRPP) => UMP (module M00051, partly present)
1. L-Glutamine => Carbamoyl phosphate. 2 ATP + L-Glutamine + HCO3- + H2O <=> 2 ADP + Orthophosphate + L-Glutamate + Carbamoyl phosphate (R00575, EC 6.3.5.5). Catalysed by carbamoyl-phosphate synthase large subunit: Ajs_2390; carbamoyl-phosphate synthase small subunit: Ajs_2392.
2. Carbamoyl phosphate => N-Carbamoyl-L-aspartate. Carbamoyl phosphate + L-Aspartate <=> Orthophosphate + N-Carbamoyl-L-aspartate (R01397, EC 2.1.3.2). Catalysed by aspartate carbamoyltransferase catalytic subunit: Ajs_3570.
3. N-Carbamoyl-L-aspartate => (S)-Dihydroorotate. (S)-Dihydroorotate + H2O <=> N-Carbamoyl-L-aspartate (R01993, EC 3.5.2.3). Catalysed by dihydroorotase: Ajs_3569, Ajs_3745.
4. (S)-Dihydroorotate => Orotate. (S)-Dihydroorotate + Quinone <=> Orotate + Hydroquinone (R01868, EC 1.3.5.2). Catalysed by dihydroorotate dehydrogenase: Ajs_2132.
5. Orotate + 5-Phospho-alpha-D-ribose 1-diphosphate => Orotidine 5'-phosphate. Orotidine 5'-phosphate + Diphosphate <=> Orotate + 5-Phospho-alpha-D-ribose 1-diphosphate (R01870, EC 2.4.2.10). Catalysed by orotate phosphoribosyltransferase: Ajs_0234.
6. Orotidine 5'-phosphate => UMP. Orotidine 5'-phosphate <=> UMP + CO2 (R00965, EC 4.1.1.23). Catalysed by orotidine-5'-phosphate decarboxylase: Ajs_4058.

## Thiamine biosynthesis, prokaryotes, AIR (+ DXP/glycine) => TMP/TPP (module M00895, partly present)
1. Sulfur-carrier protein => Adenylyl-[sulfur-carrier protein]. Reaction R07459. No gene is listed for this step.
2. Adenylyl-[sulfur-carrier protein] => Thiocarboxy-[sulfur-carrier protein]. Reaction R07461. No gene is listed for this step.
3. New starting compound: Glycine => Iminoglycine. Glycine + Oxygen <=> Iminoglycine + Hydrogen peroxide (R07463, EC 1.4.3.19). Catalysed by glycine oxidase: Ajs_1786.
4. 1-Deoxy-D-xylulose 5-phosphate + Iminoglycine + Thiocarboxy-[sulfur-carrier protein] => 2-[(2R,5Z)-2-Carboxy-4-methylthiazol-5(2H)-ylidene]ethyl phosphate. 1-Deoxy-D-xylulose 5-phosphate + Iminoglycine + Thiocarboxy-[sulfur-carrier protein] <=> 2-[(2R,5Z)-2-Carboxy-4-methylthiazol-5(2H)-ylidene]ethyl phosphate + Sulfur-carrier protein + 2 H2O (R10247, EC 2.8.1.10). Catalysed by thiazole synthase: Ajs_1784.
5. 2-[(2R,5Z)-2-Carboxy-4-methylthiazol-5(2H)-ylidene]ethyl phosphate => 2-(2-Carboxy-4-methylthiazol-5-yl)ethyl phosphate. Reaction R09977. No gene is listed for this step.
6. New starting compound: Aminoimidazole ribotide => 4-Amino-2-methyl-5-(phosphooxymethyl)pyrimidine. Aminoimidazole ribotide + S-Adenosyl-L-methionine <=> 4-Amino-2-methyl-5-(phosphooxymethyl)pyrimidine + 5'-Deoxyadenosine + L-Methionine + Formate + CO (R03472, EC 4.1.99.17). Catalysed by phosphomethylpyrimidine synthase: Ajs_3661.
7. 4-Amino-2-methyl-5-(phosphooxymethyl)pyrimidine => 4-Amino-5-hydroxymethyl-2-methylpyrimidine diphosphate. ATP + 4-Amino-2-methyl-5-(phosphooxymethyl)pyrimidine <=> ADP + 4-Amino-5-hydroxymethyl-2-methylpyrimidine diphosphate (R04509, EC 2.7.4.7). Catalysed by hydroxymethylpyrimidine/phosphomethylpyrimidine kinase: Ajs_1787, Ajs_3580.
8. 4-Amino-5-hydroxymethyl-2-methylpyrimidine diphosphate + 2-(2-Carboxy-4-methylthiazol-5-yl)ethyl phosphate => Thiamin monophosphate. 4-Amino-5-hydroxymethyl-2-methylpyrimidine diphosphate + 2-(2-Carboxy-4-methylthiazol-5-yl)ethyl phosphate <=> Thiamin monophosphate + Diphosphate + CO2 (R10712, EC 2.5.1.3). Catalysed by thiamine-phosphate pyrophosphorylase: Ajs_1783.
9. Thiamin monophosphate => Thiamin diphosphate. ATP + Thiamin monophosphate <=> ADP + Thiamin diphosphate (R00617, EC 2.7.4.16). Catalysed by thiamine-monophosphate kinase: Ajs_0356.

## Pyridoxal phosphate biosynthesis, erythrose-4P => pyridoxal-P (module M00124, partly present)
1. D-Erythrose 4-phosphate <=> 4-Phospho-D-erythronate. Reaction R01825. No gene is listed for this step.
2. 4-Phospho-D-erythronate <=> 2-Oxo-3-hydroxy-4-phosphobutanoate. Reaction R04210. No gene is listed for this step.
3. 2-Oxo-3-hydroxy-4-phosphobutanoate <=> O-Phospho-4-hydroxy-L-threonine. O-Phospho-4-hydroxy-L-threonine + 2-Oxoglutarate <=> 2-Oxo-3-hydroxy-4-phosphobutanoate + L-Glutamate (R05085, EC 2.6.1.52). Catalysed by phosphoserine aminotransferase: Ajs_2465.
4. O-Phospho-4-hydroxy-L-threonine => 2-Amino-3-oxo-4-phosphonooxybutyrate. O-Phospho-4-hydroxy-L-threonine + NAD+ <=> 2-Amino-3-oxo-4-phosphonooxybutyrate + NADH + H+ (R05681, EC 1.1.1.262). Catalysed by 4-hydroxythreonine-4-phosphate dehydrogenase: Ajs_0787.
5. 2-Amino-3-oxo-4-phosphonooxybutyrate => 3-Amino-2-oxopropyl phosphate. 2-Amino-3-oxo-4-phosphonooxybutyrate <=> 3-Amino-2-oxopropyl phosphate + CO2 (R07406, EC 1.1.1.262). Catalysed by 4-hydroxythreonine-4-phosphate dehydrogenase: Ajs_0787.
6. 3-Amino-2-oxopropyl phosphate => Pyridoxine phosphate. 3-Amino-2-oxopropyl phosphate + 1-Deoxy-D-xylulose 5-phosphate <=> Pyridoxine phosphate + Orthophosphate + 2 H2O (R05838, EC 2.6.99.2). Catalysed by pyridoxine 5-phosphate synthase: Ajs_3263.
7. Pyridoxine phosphate => Pyridoxal phosphate. Pyridoxine phosphate + Oxygen <=> Hydrogen peroxide + Pyridoxal phosphate (R00278, EC 1.4.3.5). Catalysed by pyridoxamine 5'-phosphate oxidase: Ajs_2058.

## NAD biosynthesis, aspartate => quinolinate => NAD (module M00115, partly present)
1. L-Aspartate => Iminoaspartate. L-Aspartate + Oxygen <=> Iminoaspartate + Hydrogen peroxide (R00481, EC 1.4.3.16). Catalysed by L-aspartate oxidase: Ajs_3493.
2. Iminoaspartate => Quinolinate. Quinolinate + 2 H2O + Orthophosphate <=> Iminoaspartate + Glycerone phosphate (R04292, EC 2.5.1.72). Catalysed by quinolinate synthase: Ajs_3497.
3. Quinolinate => Nicotinate D-ribonucleotide. Nicotinate D-ribonucleotide + Diphosphate + CO2 <=> Quinolinate + 5-Phospho-alpha-D-ribose 1-diphosphate (R03348, EC 2.4.2.19). Catalysed by nicotinate-nucleotide pyrophosphorylase (carboxylating): Ajs_3498.
4. Nicotinate D-ribonucleotide => Deamino-NAD+. Reaction R03005. No gene is listed for this step.
5. Deamino-NAD+ => NAD+. ATP + Deamino-NAD+ + L-Glutamine + H2O <=> AMP + Diphosphate + NAD+ + L-Glutamate (R00257, EC 6.3.5.1). Catalysed by NAD+ synthase (glutamine-hydrolysing): Ajs_1761.

## C1-unit interconversion, prokaryotes (module M00140, partly present)
1. Tetrahydrofolate => 5,10-Methylenetetrahydrofolate. 5,10-Methylenetetrahydrofolate + Glycine + H2O <=> Tetrahydrofolate + L-Serine (R00945, EC 2.1.2.1). Catalysed by glycine hydroxymethyltransferase: Ajs_1660.
2. 5,10-Methylenetetrahydrofolate <=> 5,10-Methenyltetrahydrofolate. 5,10-Methylenetetrahydrofolate + NADP+ <=> 5,10-Methenyltetrahydrofolate + NADPH (R01220, EC 1.5.1.5). Catalysed by methylenetetrahydrofolate dehydrogenase (NADP+) / methenyltetrahydrofolate cyclohydrolase: Ajs_2128.
3. 5,10-Methenyltetrahydrofolate <=> 10-Formyltetrahydrofolate. 5,10-Methenyltetrahydrofolate + H2O <=> 10-Formyltetrahydrofolate + H+ (R01655, EC 3.5.4.9). Catalysed by methylenetetrahydrofolate dehydrogenase (NADP+) / methenyltetrahydrofolate cyclohydrolase: Ajs_2128.
4. 10-Formyltetrahydrofolate => Tetrahydrofolate. Reaction R00943. No gene is listed for this step.

## Biotin biosynthesis, pimeloyl-ACP/CoA => biotin (module M00123, partly present)
1. Pimeloyl-[acyl-carrier protein] => 8-Amino-7-oxononanoate. Pimeloyl-[acyl-carrier protein] + L-Alanine <=> 8-Amino-7-oxononanoate + Acyl-carrier protein + CO2 (R10124, EC 2.3.1.47). Catalysed by 8-amino-7-oxononanoate synthase: Ajs_3076.
2. New starting compound: Pimeloyl-CoA => 8-Amino-7-oxononanoate. Pimeloyl-CoA + L-Alanine <=> 8-Amino-7-oxononanoate + CoA + CO2 (R03210, EC 2.3.1.47). Catalysed by 8-amino-7-oxononanoate synthase: Ajs_3076.
3. 8-Amino-7-oxononanoate => 7,8-Diaminononanoate. Reaction R03231. No gene is listed for this step.
4. 7,8-Diaminononanoate => Dethiobiotin. Reaction R03182. No gene is listed for this step.
5. Dethiobiotin => Biotin. Dethiobiotin + Sulfur donor + 2 S-Adenosyl-L-methionine + 2 e- + 2 H+ <=> Biotin + 2 L-Methionine + 2 5'-Deoxyadenosine (R01078, EC 2.8.1.6). Catalysed by biotin synthase: Ajs_2045.

## Further reactions
* Uroporphyrinogen III => Precorrin 2. 2 S-Adenosyl-L-methionine + Uroporphyrinogen III <=> 2 S-Adenosyl-L-homocysteine + Precorrin 2 (R03194, EC 2.1.1.107). Catalysed by uroporphyrin-III C-methyltransferase: Ajs_1913, Ajs_2843; uroporphyrin-III C-methyltransferase: Ajs_2892.
* Sirohydrochlorin => Cobalt-sirohydrochlorin. Sirohydrochlorin + Cobalt ion <=> Cobalt-sirohydrochlorin + 2 H+ (R05807, EC 4.99.1.3). Catalysed by sirohydrochlorin cobaltochelatase: Ajs_1918.
* Cobyrinate => Cob(II)yrinate a,c diamide. Cobyrinate + 2 L-Glutamine + 2 ATP + 2 H2O <=> Cob(II)yrinate a,c diamide + 2 L-Glutamate + 2 ADP + 2 Orthophosphate (R05815, EC 6.3.5.11). Catalysed by cobyrinic acid a,c-diamide synthase: Ajs_1097.
* 1,4-Dihydroxy-2-naphthoyl-CoA => 1,4-Dihydroxy-2-naphthoate. 1,4-Dihydroxy-2-naphthoyl-CoA + H2O <=> 1,4-Dihydroxy-2-naphthoate + CoA (R07262, EC 3.1.2.28). Catalysed by 1,4-dihydroxy-2-naphthoyl-CoA hydrolase: Ajs_0044.
* Hydrogenobyrinate => Hydrogenobyrinate a,c diamide. Hydrogenobyrinate + 2 L-Glutamine + 2 ATP + 2 H2O <=> Hydrogenobyrinate a,c diamide + 2 Orthophosphate + 2 L-Glutamate + 2 ADP (R05224, EC 6.3.5.9). Catalysed by cobyrinic acid a,c-diamide synthase: Ajs_1097.
* Demethylmenaquinol => Menaquinol. Demethylmenaquinol + S-Adenosyl-L-methionine <=> Menaquinol + S-Adenosyl-L-homocysteine (R09736, EC 2.1.1.163). Catalysed by demethylmenaquinone methyltransferase / 2-methoxy-6-polyprenyl-1,4-benzoquinol methylase: Ajs_0867.
* 5-Methoxy-2-methyl-3-(all-trans-polyprenyl)benzene-1,4-diol => 3-Demethylubiquinol. 5-Methoxy-2-methyl-3-(all-trans-polyprenyl)benzene-1,4-diol + Reduced acceptor + Oxygen <=> 3-Demethylubiquinol + Acceptor + H2O (R12067, EC 1.14.99.60). Catalysed by 3-demethoxyubiquinol 3-hydroxylase: Ajs_0681.
* Coproporphyrin III => Fe-coproporphyrin III. Fe-coproporphyrin III + 2 H+ <=> Coproporphyrin III + Fe2+ (R11329, EC 4.99.1.9). Catalysed by protoporphyrin/coproporphyrin ferrochelatase: Ajs_1652.
* D-Glucose 1-phosphate => UDP-glucose. UTP + D-Glucose 1-phosphate <=> Diphosphate + UDP-glucose (R00289, EC 2.7.7.9). Catalysed by UTP--glucose-1-phosphate uridylyltransferase: Ajs_2897.
* UDP-glucose => UDP-glucuronate. UDP-glucose + H2O + 2 NAD+ <=> UDP-glucuronate + 2 NADH + 2 H+ (R00286, EC 1.1.1.22). Catalysed by UDPglucose 6-dehydrogenase: Ajs_0408.
* L-Gulonate => L-Gulono-1,4-lactone. L-Gulono-1,4-lactone + H2O <=> L-Gulonate (R02933, EC 3.1.1.17). Catalysed by gluconolactonase: Ajs_1999.
* 3-Aminopropanal => beta-Alanine. 3-Aminopropanal + NAD+ + H2O <=> beta-Alanine + NADH + H+ (R00904, EC 1.2.1.3). Catalysed by aldehyde dehydrogenase (NAD+): Ajs_1756.
* Siroheme => 12,18-Didecarboxysiroheme. Siroheme <=> 12,18-Didecarboxysiroheme + 2 CO2 (R12000, EC 4.1.1.111). Catalysed by siroheme decarboxylase: Ajs_1907, Ajs_1908, Ajs_1909.
* Chorismate => 4-Amino-4-deoxychorismate. Chorismate + L-Glutamine <=> 4-Amino-4-deoxychorismate + L-Glutamate (R01716, EC 2.6.1.85). Catalysed by para-aminobenzoate synthetase / 4-amino-4-deoxychorismate lyase: Ajs_3496.
* 4-Amino-4-deoxychorismate => 4-Aminobenzoate. 4-Amino-4-deoxychorismate <=> 4-Aminobenzoate + Pyruvate (R05553, EC 4.1.3.38). Catalysed by para-aminobenzoate synthetase / 4-amino-4-deoxychorismate lyase: Ajs_3496.
* Heme => Heme O. Heme + H2O + trans,trans-Farnesyl diphosphate <=> Heme O + Diphosphate (R07411, EC 2.5.1.141). Catalysed by heme o synthase: Ajs_3527.
* Heme O => Heme A. Heme O + H2O + 2 Acceptor <=> Heme A + 2 Reduced acceptor (R07412, EC 1.17.99.9). Catalysed by heme a synthase: Ajs_3528.
* GTP => 7,8-Dihydroneopterin 3'-triphosphate. GTP + H2O <=> 7,8-Dihydroneopterin 3'-triphosphate + Formate (R00424, EC 3.5.4.16). Catalysed by GTP cyclohydrolase IA: Ajs_0879.
* 4-Methyl-5-(2-phosphooxyethyl)thiazole + 4-Amino-5-hydroxymethyl-2-methylpyrimidine diphosphate => Thiamin monophosphate. 4-Amino-5-hydroxymethyl-2-methylpyrimidine diphosphate + 4-Methyl-5-(2-phosphooxyethyl)thiazole <=> Diphosphate + Thiamin monophosphate (R03223, EC 2.5.1.3). Catalysed by thiamine-phosphate pyrophosphorylase: Ajs_1783.
* NAD+ => NADP+. ATP + NAD+ <=> ADP + NADP+ (R00104, EC 2.7.1.23). Catalysed by NAD+ kinase: Ajs_0904.
* Dihydrofolate <=> Folate. Dihydrofolate + NAD+ <=> Folate + NADH + H+ (R02235, EC 1.5.1.3). Catalysed by dihydrofolate reductase: Ajs_1195.
* Folate => Tetrahydrofolate. Tetrahydrofolate + 2 NAD+ <=> Folate + 2 NADH + 2 H+ (R00937, EC 1.5.1.3). Catalysed by dihydrofolate reductase: Ajs_1195.
* Tetrahydrofolate <=> THF-L-glutamate. ATP + Tetrahydrofolate + L-Glutamate <=> ADP + Orthophosphate + THF-L-glutamate (R00942, EC 6.3.2.17). Catalysed by dihydrofolate synthase / folylpolyglutamate synthase: Ajs_2739.
* Folate => Tetrahydrofolate. Tetrahydrofolate + 2 NADP+ <=> Folate + 2 NADPH + 2 H+ (R00940, EC 1.5.1.3). Catalysed by dihydrofolate reductase: Ajs_1195.
* Dihydrofolate <=> Folate. Dihydrofolate + NADP+ <=> Folate + NADPH + H+ (R02236, EC 1.5.1.3). Catalysed by dihydrofolate reductase: Ajs_1195.
* UDP-glucuronate <=> UDP-D-galacturonate (R01385, EC 5.1.3.6). Catalysed by UDP-glucuronate 4-epimerase: Ajs_0409.
* 4-Amino-5-hydroxymethyl-2-methylpyrimidine => 4-Amino-2-methyl-5-(phosphooxymethyl)pyrimidine. ATP + 4-Amino-5-hydroxymethyl-2-methylpyrimidine <=> ADP + 4-Amino-2-methyl-5-(phosphooxymethyl)pyrimidine (R03471, EC 2.7.1.49). Catalysed by hydroxymethylpyrimidine/phosphomethylpyrimidine kinase: Ajs_1787, Ajs_3580.
* Enzyme N6-(dihydrolipoyl)lysine <=> Enzyme N6-(lipoyl)lysine. Enzyme N6-(dihydrolipoyl)lysine + NAD+ <=> Enzyme N6-(lipoyl)lysine + NADH + H+ (R07618, EC 1.8.1.4). Catalysed by dihydrolipoyl dehydrogenase: Ajs_1352, Ajs_1824, Ajs_2096, Ajs_2123, Ajs_2245.
* L-Methionine => S-Adenosyl-L-methionine. Orthophosphate + Diphosphate + S-Adenosyl-L-methionine <=> ATP + L-Methionine + H2O (R00177, EC 2.5.1.6). Catalysed by S-adenosylmethionine synthetase: Ajs_0705.
* Nicotinate => Nicotinate D-ribonucleotide. Nicotinate D-ribonucleotide + Diphosphate + ADP + Orthophosphate <=> Nicotinate + 5-Phospho-alpha-D-ribose 1-diphosphate + ATP + H2O + H+ (R01724, EC 6.3.4.21). Catalysed by nicotinate phosphoribosyltransferase: Ajs_2492.
* Cob(I)alamin => Cobamide coenzyme. ATP + Cob(I)alamin <=> Triphosphate + Cobamide coenzyme (R01492, EC 2.5.1.17). Catalysed by cob(I)alamin adenosyltransferase: Ajs_0043; cob(I)alamin adenosyltransferase: Ajs_1102.
* 3-(4-Hydroxyphenyl)pyruvate => Homogentisate. 3-(4-Hydroxyphenyl)pyruvate + Oxygen <=> Homogentisate + CO2 (R02521, EC 1.13.11.27). Catalysed by 4-hydroxyphenylpyruvate dioxygenase: Ajs_0520.
* L-Cysteine => [Enzyme]-S-sulfanylcysteine. [Enzyme]-cysteine + L-Cysteine <=> [Enzyme]-S-sulfanylcysteine + L-Alanine (R07460, EC 2.8.1.7). Catalysed by cysteine desulfurase: Ajs_2144.
* Reduced FMN => Dimethylbenzimidazole. Reduced FMN + Oxygen <=> Dimethylbenzimidazole + D-Erythrose 4-phosphate + H2O (R09083, EC 1.13.11.79). Catalysed by 5,6-dimethylbenzimidazole synthase: Ajs_3177.
* Octanoic acid => [Lipoyl-carrier protein E2]-N6-octanoyl-L-lysine. ATP + Octanoic acid + Lipoyl-carrier protein E2 <=> [Lipoyl-carrier protein E2]-N6-octanoyl-L-lysine + AMP + Diphosphate (R12429, EC 6.3.1.20). Catalysed by lipoate---protein ligase: Ajs_0267.
* 7,8-Dihydrobiopterin => Tetrahydrobiopterin. Tetrahydrobiopterin + NADP+ <=> 7,8-Dihydrobiopterin + NADPH + H+ (R11765, EC 1.5.1.3). Catalysed by dihydrofolate reductase: Ajs_1195.
* THF-polyglutamate <=> THF-polyglutamate. ATP + THF-polyglutamate(n) + L-Glutamate <=> ADP + Orthophosphate + THF-polyglutamate(n+1) (R04241, EC 6.3.2.17). Catalysed by dihydrofolate synthase / folylpolyglutamate synthase: Ajs_2739.

## Other genes on the map
* Ajs_3222: conserved hypothetical protein [K24843]

## Modules complete in this genome
* Riboflavin biosynthesis, plants and bacteria, GTP => riboflavin/FMN/FAD (M00125)
* Tetrahydrofolate biosynthesis, GTP => THF (M00126)
* Adenine ribonucleotide biosynthesis, IMP => ADP,ATP (M00049)
* Pyrimidine ribonucleotide biosynthesis, UMP => UDP/UTP,CDP/CTP (M00052)
* Glutathione biosynthesis, glutamate => glutathione (M00118)
* Pantothenate biosynthesis, valine/L-aspartate => pantothenate (M00119)
* Coenzyme A biosynthesis, pantothenate => CoA (M00120)
* Heme biosynthesis, plants and bacteria, glutamate => heme (M00121)
* Cobalamin biosynthesis, cobyrinate a,c-diamide => cobalamin (M00122)
* Lipoic acid biosynthesis, plants and bacteria, octanoyl-ACP => dihydrolipoyl-E2/H (M00881)
* Molybdenum cofactor biosynthesis, GTP => molybdenum cofactor (M00880)
